One subsystem of bin26.mdl (vicru93/Community-scale-metabolic-modelling-in-AD), a genome-scale metabolic model of an organism or community that the file does not name: 3 reactions and 8 genes.
The model file names no subsystems; reactions are grouped by the subsystem or pathway that their identifiers have in BiGG, VMH, KEGG or MetaCyc, so a group may be only a fragment of its pathway.

1. ATP:D-xylulose 5-phosphotransferase, EC 2.7.1.17
   ATP + D-Lyxulose -> ADP + H+ + D-Xylulose5-phosphate  (cytosol)
   Genes: bin26.fa_assembly.RAST.CDS.1696_mRNA and bin26.fa_assembly.RAST.CDS.3238_mRNA and bin26.fa_assembly.RAST.CDS.3238 and bin26.fa_assembly.RAST.CDS.1696

2. UTP:alpha-D-glucose-1-phosphate uridylyltransferase, EC 2.7.7.9
   UTP + Glucose-1-phosphate -> PPi + UDP-glucose  (cytosol)
   Genes: bin26.fa_assembly.RAST.CDS.3363 and bin26.fa_assembly.RAST.CDS.3363_mRNA

3. D-mannonate hydro-lyase, EC 4.2.1.8
   D-Mannonate -> H2O + 2-keto-3-deoxygluconate  (cytosol)
   Genes: bin26.fa_assembly.RAST.CDS.2985_mRNA and bin26.fa_assembly.RAST.CDS.2985

Subsystem: Pentose and glucuronate interconversions